One subsystem of AGORA2 Klebsiella oxytoca KCTC 1686, a genome-scale metabolic model of Klebsiella oxytoca KCTC 1686, version 2.01: 6 reactions and 13 genes.
Reactions are grouped by the subsystem they have in other AGORA2 strains.

reaction | equation | compartment | EC | gene rule | PMID
Oxaloacetate Decarboxylase | H+ + Oxaloacetate => CO2 + Pyruvate | cytoplasm | 1.1.1.38, 1.1.1.40, 4.1.1.-, 4.1.1.3 | g.23273.CDS.2189 or g.23273.CDS.5 or g.23273.CDS.2497 or g.23273.CDS.940 or g.23273.CDS.2769 or g.23273.CDS.267 | -
Propanoate:CoA ligase (AMP-forming) irreversible | ATP + H+ + Propionate => Propinol adenylate + Diphosphate | cytoplasm | - | g.23273.CDS.1589 | -
Propinol Adenylate:Coa Ligase (AMP-Forming) Ec:6.2.1.17 Ec:6.2.1.1 | Propinol adenylate + CoA <=> AMP + H+ + Propanoyl-CoA | cytoplasm | 6.2.1.17 | g.23273.CDS.1589 | -
ATP:(R)-Glycerate 3-Phosphotransferase Ec:2.7.1.31 | ATP + D-glycerate => 3-Phospho-D-glycerate + ADP + H+ | cytoplasm | 2.7.1.31 | g.23273.CDS.753 or g.23273.CDS.200 or g.23273.CDS.387 or g.23273.CDS.4002 or g.23273.CDS.5133 | -
Isocitrate:NADP+ Oxidoreductase (Decarboxylating) Ec:1.1.1.42 | Isocitrate + NADP+ <=> oxalatosuccinate(3-) + H+ + NADPH | cytoplasm | 1.1.1.42 | g.23273.CDS.3418 | -
Oxalosuccinate:NADP+ Oxidoreductase (Decarboxylating) Ec:1.1.1.42 | oxalatosuccinate(3-) + H+ => 2-Oxoglutarate + CO2 | cytoplasm | 1.1.1.42 | g.23273.CDS.3418 | -

Subsystem: Unassigned